One subsystem of iNF517 (Lactobacillus_reuteri_MM41A_GEM), a genome-scale metabolic model of Lactococcus cremoris subsp. cremoris MG1363: 3 reactions and 4 genes.
The model file names no subsystems; reactions are grouped by the subsystem or pathway that their identifiers have in BiGG, VMH, KEGG or MetaCyc, so a group may be only a fragment of its pathway.

1. Serine O-acetyltransferase, EC 2.3.1.30
   Acetyl-CoA + L-Serine <-> O-Acetyl-L-serine + CoA  (cytosol)
   Genes: LLMG_RS10205

2. Cysteine synthase, EC 2.5.1.47, 2.5.1.65
   O-Acetyl-L-serine + Hydrogen sulfide -> Acetate + L-Cysteine + H+  (cytosol)
   Genes: LLMG_RS02585 or LLMG_RS08910

3. Cysteine Desulfhydrase, EC 4.4.1.1, 4.4.1.28, 4.4.1.8
   L-Cysteine + H2O -> Hydrogen sulfide + Ammonium + Pyruvate  (cytosol)
   Genes: LLMG_RS08915

Subsystem: Cysteine Metabolism